Cardiolipin Biosynthesis CL(a-13:0/14:0/a-21:0/22:0) (SMP0230733)

Organism: Homo sapiens
Category: Metabolite Pathway / Metabolic

Reactions among these elements:
1. Dihydroxyacetone phosphate + NADH => Glycerol 3-phosphate + NAD; catalyst: Glycerol-3-phosphate dehydrogenase [NAD(+)], cytoplasmic (GPD1)
2. Anteisotridecanoyl-CoA + Glycerol 3-phosphate => Coenzyme A + LysoPA(a-13:0/0:0); catalyst: Glycerol-3-phosphate acyltransferase (GPAM)

Proteins:
Glycerol-3-phosphate dehydrogenase [NAD(+)], cytoplasmic (GPD1, P21695); 1-Acyl-sn-glycerol-3-phosphate acyltransferase epsilon (AGPAT5, Q9NUQ2); Phosphatidate cytidylyltransferase 2 (CDS2, O95674); CDP-diacylglycerol--glycerol-3-phosphate 3-phosphatidyltransferase, mitochondrial (PGS1, Q32NB8); Phosphatidylglycerophosphatase and protein-tyrosine phosphatase 1 (PTPMT1, Q8WUK0); Cardiolipin synthase (CRLS1, Q9UJA2); Glycerol-3-phosphate acyltransferase

Genes in the diagram:
GPAM

Metabolites:
Anteisotridecanoyl-CoA; Coenzyme A; Cytidine monophosphate; Cytidine triphosphate; Dihydroxyacetone phosphate; Glycerol 3-phosphate; Hydrogen Ion; LysoPA(a-13:0/0:0); NAD; NADH; PG(16:0/16:0); Phosphate; Pyrophosphate; Tetradecanoyl-CoA ; Water

Summary:
Cardiolipin (CL) is an important component of the inner mitochondrial membrane where it constitutes about 20% of the total lipid composition. It is essential for the optimal function of numerous enzymes that are involved in mitochondrial energy metabolism (Wikipedia). Cardiolipin biosynthesis occurs mainly in the mitochondria, but there also exists an alternative synthesis route for CDP-diacylglycerol that takes place in the endoplasmic reticulum. This second route may supplement this pathway. All membrane-localized enzymes are coloured dark green in the image. First, dihydroxyacetone phosphate (or glycerone phosphate) from glycolysis is used by the cytosolic enzyme glycerol-3-phosphate dehydrogenase [NAD(+)] to synthesize sn-glycerol 3-phosphate. Second, the mitochondrial outer membrane enzyme glycerol-3-phosphate acyltransferase esterifies an acyl-group to the sn-1 position of sn-glycerol 3-phosphate to form 1-acyl-sn-glycerol 3-phosphate (lysophosphatidic acid or LPA). Third, the enzyme 1-acyl-sn-glycerol-3-phosphate acyltransferase converts LPA into phosphatidic acid (PA or 1,2-diacyl-sn-glycerol 3-phosphate) by esterifying an acyl-group to the sn-2 position of the glycerol backbone. PA is then transferred to the inner mitochondrial membrane to continue cardiolipin synthesis. Fourth, magnesium-dependent phosphatidate cytidylyltransferase catalyzes the conversion of PA into CDP-diacylglycerol. Fifth, CDP-diacylglycerol--glycerol-3-phosphate 3-phosphatidyltransferase synthesizes phosphatidylglycerophosphate (PGP). Sixth, phosphatidylglycerophosphatase and protein-tyrosine phosphatase dephosphorylates PGP to form phosphatidylglycerol (PG). Last, cardiolipin synthase catalyzes the synthesis of cardiolipin by transferring a phosphatidyl group from a second CDP-diacylglycerol to PG. It requires a divalent metal cation cofactor.

References:
PMID 16678169, PMID 21173190, PMID 22409430, PMID 18238778, PMID 24549054, PMID 7772607, PMID 14702039, PMID 17974005